Tryptophan metabolism in Orientia tsutsugamushi
Subsystem of 784.27 (emmamglass/PATHGENN), a genome-scale metabolic model of Orientia tsutsugamushi. It holds 6 reactions and 3 genes.
The model file names no subsystems; reactions are grouped by the subsystem or pathway that their identifiers have in BiGG, VMH, KEGG or MetaCyc, so a group may be only a fragment of its pathway.
Gene identifiers with a prefix, such as lagg:B0E33_10030, appear to be sequence matches in KEGG and can belong to other species.

- Indole-3-acetamide + H2O → Indoleacetate + NH3 in the cytosol. Indole Acetamide Hydrolase (EC 3.5.1.4), encoded by lagg:B0E33_10030.
- Tryptamine + H2O + O2 → H2O2 + Indoleacetaldehyde + NH3 in the cytosol. Tryptamine:Oxygen Oxidoreductase(Deaminating) (EC 1.4.3.22, 1.4.3.4, 1.4.3.6), encoded by halc:EY643_07630.
- Serotonin + H2O + O2 → 5-Hydroxyindoleacetaldehyde + NH3 + H2O2 in the cytosol. Serotonin Oxidase (EC 1.4.3.4), encoded by halc:EY643_07630.
- 3-Hydroxykynurenamine + O2 → Quinoline-4,8-diol + NH3 + H2O2 in the cytosol. 3-Hydroxykynurenamine:Oxygen Oxidoreductase(Deaminating)(Flavin-Containing) (EC 1.4.3.4), encoded by halc:EY643_07630.
- 5-Hydroxykynurenamine + O2 → Quinoline-4,6-diol + NH3 + H2O2 in the cytosol. 5-Hydroxykynurenamine:Oxygen Oxidoreductase(Deaminating)(Flavin-Containing) (EC 1.4.3.4), encoded by halc:EY643_07630.
- 2-Oxoadipate + NAD + CoA ⇌ Glutaryl-CoA + NADH + CO2 in the cytosol. 2-Oxoadipate Dehydrogenase Complex (EC 1.2.4.2, 1.8.1.4, 2.3.1.61), encoded by ott:OTT_0628.